AGORA2 Escherichia coli KTE4: Methane metabolism
Organism: Escherichia coli KTE4
5 reactions and 6 genes.

reaction | equation | compartment | EC | gene rule | PMID
6-phospho-3-hexuloisomerase | D-arabino-6-Phospho-hex-3-ulose <=> D-Fructose 6-phosphate | cytosol | 5.3.1.27 | WP_000339041.1 or (WP_001149592.1 or WCC_RS04205) | -
alpha,beta-Dihydroxyethyl-TPP:formaldehyde glycolaldehydetransferase | alpha,beta-Dihydroxyethyl-ThDP + formaldehyde <=> glycerone + proton + Thiamine diphosphate | cytosol | - | WP_000006815.1 | -
D-Xylulose-5-phosphate:formaldehyde glycolaldehydetransferase | formaldehyde + D-xylulose 5-phosphate(2-) <=> glycerone + Glyceraldehyde 3-phosphate | cytosol | - | WP_000006815.1 | -
formaldehyde dehydrogenase | hydroxymethylglutathione + Nicotinamide adenine dinucleotide <=> S-formylglutathionate(1-) + proton + Nicotinamide adenine dinucleotide - reduced | cytosol | 1.1.1, 1.1.1.284 | WP_000842109.1 or WCC_RS20420 | -
S-(hydroxymethyl)glutathione:NADP+ oxidoreductase | S-(hydroxymethyl)glutathione(1-) + Nicotinamide adenine dinucleotide phosphate <=> S-formylglutathionate(1-) + proton + Nicotinamide adenine dinucleotide phosphate - reduced | cytosol | 1.1.1.284 | WCC_RS20420 or WP_000842109.1 | -